# Cardiolipin Biosynthesis CL(18:1(11Z)/18:1(11Z)/18:3(9Z,12Z,15Z)/20:4(8Z,11Z,14Z,17Z)) (SMP0099570, PW100593)

Organism: Drosophila melanogaster
Category: Metabolite Pathway / Metabolic

## Reactions and transport
1. NADH + Dihydroxyacetone phosphate + Hydrogen Ion => NAD + Glycerol 3-phosphate; enzyme: Glycerol-3-phosphate dehydrogenase [NAD(+)], cytoplasmic (Gpdh)
2. Glycerol 3-phosphate + cis-Vaccenoyl-CoA => Coenzyme A + LPA(18:1(11Z)/0:0); enzyme: BcDNA.GH07066 (mino)
3. LPA(18:1(11Z)/0:0) + cis-Vaccenoyl-CoA => Coenzyme A + PA(18:1(11Z)/18:1(11Z)); enzyme: 1-acyl-sn-glycerol-3-phosphate acyltransferase (Agpat1)
4. Transport: PA(18:1(11Z)/18:1(11Z)) [Mitochondrial Outer Membrane] => PA(18:1(11Z)/18:1(11Z)) [Mitochondrial Inner Membrane]
5. Cytidine triphosphate + PA(18:1(11Z)/18:1(11Z)) => Pyrophosphate + CDP-DG(18:1(11Z)/18:1(11Z)); enzyme: Phosphatidate cytidylyltransferase (CdsA-RA); EC 2.7.7.41
6. CDP-DG(18:1(11Z)/18:1(11Z)) + Glycerol 3-phosphate => Cytidine monophosphate + PGP(18:1(11Z)/18:1(11Z)); enzyme: CDP-diacylglycerol--glycerol-3-phosphate 3-phosphatidyltransferase (PL D); EC 2.7.8.5
7. Water + PGP(18:1(11Z)/18:1(11Z)) => Phosphate + PG(18:1(11Z)/18:1(11Z)); enzyme: Phosphatidylglycerophosphatase and protein-tyrosine phosphatase 1 (PTPMT1)
8. CDP-DG(18:3(9Z,12Z,15Z)/20:4(8Z,11Z,14Z,17Z)) + PG(18:1(11Z)/18:1(11Z)) => Cytidine monophosphate + CL(18:1(11Z)/18:1(11Z)/18:3(9Z,12Z,15Z)/20:4(8Z,11Z,14Z,17Z)); enzyme: Probable cardiolipin synthase (CMP-forming) (CLS)

## Linked pathways
Glycolysis via Dihydroxyacetone phosphate

## Proteins
Phosphatidate cytidylyltransferase (CdsA-RA, B6IDT4); BcDNA.GH07066 (mino, Q9Y137); 1-acyl-sn-glycerol-3-phosphate acyltransferase (Agpat1, Q9VYJ4); Glycerol-3-phosphate dehydrogenase [NAD(+)], cytoplasmic (Gpdh, Q9VML0); CDP-diacylglycerol--glycerol-3-phosphate 3-phosphatidyltransferase (PL D, Q9VE36); Phosphatidylglycerophosphatase and protein-tyrosine phosphatase 1 (PTPMT1, Q9VCI6); Probable cardiolipin synthase (CMP-forming) (CLS, Q9VBN4)

## Metabolites
CDP-DG(18:1(11Z)/18:1(11Z)); CDP-DG(18:3(9Z,12Z,15Z)/20:4(8Z,11Z,14Z,17Z)); CL(18:1(11Z)/18:1(11Z)/18:3(9Z,12Z,15Z)/20:4(8Z,11Z,14Z,17Z)); Coenzyme A; Cytidine monophosphate; Cytidine triphosphate; Dihydroxyacetone phosphate; Glycerol 3-phosphate; Hydrogen Ion; LPA(18:1(11Z)/0:0); NAD; NADH; PA(18:1(11Z)/18:1(11Z)); PG(18:1(11Z)/18:1(11Z)); PGP(18:1(11Z)/18:1(11Z)); Phosphate; Pyrophosphate; Water; cis-Vaccenoyl-CoA

## Summary
Cardiolipin (CL) is an important component of the inner mitochondrial membrane where it constitutes about 20% of the total lipid composition. It is essential for the optimal function of numerous enzymes that are involved in mitochondrial energy metabolism (Wikipedia). Cardiolipin biosynthesis occurs mainly in the mitochondria, but there also exists an alternative synthesis route for CDP-diacylglycerol that takes place in the endoplasmic reticulum. This second route may supplement this pathway. All membrane-localized enzymes are coloured dark green in the image. First, dihydroxyacetone phosphate (or glycerone phosphate) from glycolysis is used by the cytosolic enzyme glycerol-3-phosphate dehydrogenase [NAD(+)] to synthesize sn-glycerol 3-phosphate. Second, the mitochondrial outer membrane enzyme glycerol-3-phosphate acyltransferase esterifies an acyl-group to the sn-1 position of sn-glycerol 3-phosphate to form 1-acyl-sn-glycerol 3-phosphate (lysophosphatidic acid or LPA). Third, the enzyme 1-acyl-sn-glycerol-3-phosphate acyltransferase converts LPA into phosphatidic acid (PA or 1,2-diacyl-sn-glycerol 3-phosphate) by esterifying an acyl-group to the sn-2 position of the glycerol backbone. PA is then transferred to the inner mitochondrial membrane to continue cardiolipin synthesis. Fourth, magnesium-dependent phosphatidate cytidylyltransferase catalyzes the conversion of PA into CDP-diacylglycerol. Fifth, CDP-diacylglycerol--glycerol-3-phosphate 3-phosphatidyltransferase synthesizes phosphatidylglycerophosphate (PGP). Sixth, phosphatidylglycerophosphatase and protein-tyrosine phosphatase dephosphorylates PGP to form phosphatidylglycerol (PG). Last, cardiolipin synthase catalyzes the synthesis of cardiolipin by transferring a phosphatidyl group from a second CDP-diacylglycerol to PG. It requires a divalent metal cation cofactor.

## References
PMID 21676256, PMID 22409430, PMID 21985965, PMID 10731132, PMID 12537568, PMID 12537572